Cardiolipin Biosynthesis CL(20:3(11Z,14Z,17Z)/20:3(11Z,14Z,17Z)/20:4(5Z,8Z,11Z,14Z)/20:4(5Z,8Z,11Z,14Z)) (SMP0248713)

Organism: Homo sapiens
Category: Metabolite Pathway / Metabolic

Summary
Cardiolipin (CL) is an important component of the inner mitochondrial membrane where it constitutes about 20% of the total lipid composition. It is essential for the optimal function of numerous enzymes that are involved in mitochondrial energy metabolism (Wikipedia). Cardiolipin biosynthesis occurs mainly in the mitochondria, but there also exists an alternative synthesis route for CDP-diacylglycerol that takes place in the endoplasmic reticulum. This second route may supplement this pathway. All membrane-localized enzymes are coloured dark green in the image. First, dihydroxyacetone phosphate (or glycerone phosphate) from glycolysis is used by the cytosolic enzyme glycerol-3-phosphate dehydrogenase [NAD(+)] to synthesize sn-glycerol 3-phosphate. Second, the mitochondrial outer membrane enzyme glycerol-3-phosphate acyltransferase esterifies an acyl-group to the sn-1 position of sn-glycerol 3-phosphate to form 1-acyl-sn-glycerol 3-phosphate (lysophosphatidic acid or LPA). Third, the enzyme 1-acyl-sn-glycerol-3-phosphate acyltransferase converts LPA into phosphatidic acid (PA or 1,2-diacyl-sn-glycerol 3-phosphate) by esterifying an acyl-group to the sn-2 position of the glycerol backbone. PA is then transferred to the inner mitochondrial membrane to continue cardiolipin synthesis. Fourth, magnesium-dependent phosphatidate cytidylyltransferase catalyzes the conversion of PA into CDP-diacylglycerol. Fifth, CDP-diacylglycerol--glycerol-3-phosphate 3-phosphatidyltransferase synthesizes phosphatidylglycerophosphate (PGP). Sixth, phosphatidylglycerophosphatase and protein-tyrosine phosphatase dephosphorylates PGP to form phosphatidylglycerol (PG). Last, cardiolipin synthase catalyzes the synthesis of cardiolipin by transferring a phosphatidyl group from a second CDP-diacylglycerol to PG. It requires a divalent metal cation cofactor.

Reactions among these elements
1. Dihydroxyacetone phosphate + NADH => Glycerol 3-phosphate + NAD; enzyme: Glycerol-3-phosphate dehydrogenase [NAD(+)], cytoplasmic (GPD1)

Proteins
Glycerol-3-phosphate dehydrogenase [NAD(+)], cytoplasmic (GPD1, P21695); 1-Acyl-sn-glycerol-3-phosphate acyltransferase epsilon (AGPAT5, Q9NUQ2); Phosphatidate cytidylyltransferase 2 (CDS2, O95674); CDP-diacylglycerol--glycerol-3-phosphate 3-phosphatidyltransferase, mitochondrial (PGS1, Q32NB8); Phosphatidylglycerophosphatase and protein-tyrosine phosphatase 1 (PTPMT1, Q8WUK0); Cardiolipin synthase (CRLS1, Q9UJA2); Glycerol-3-phosphate acyltransferase

Genes in the diagram
GPAM

Metabolites
CDP-DG(20:4(5Z,8Z,11Z,14Z)/20:4(5Z,8Z,11Z,14Z)); Coenzyme A; Cytidine monophosphate; Cytidine triphosphate; Dihydroxyacetone phosphate; Eicosatrienoyl-CoA; Glycerol 3-phosphate; Hydrogen Ion; NAD; NADH; PG(16:0/16:0); Phosphate; Pyrophosphate; Water

References
PMID 16678169, PMID 21173190, PMID 22409430, PMID 16460752, PMID 24549054, PMID 7772607, PMID 14702039, PMID 17974005